One subsystem of SuH2_transposed_filled_constrained (YahyaFarooqi/AntiGEM), a genome-scale metabolic model of Bacillus subtilis subsp. subtilis str. 168: 4 reactions and 4 genes.
The model file names no subsystems; reactions are grouped by the subsystem or pathway that their identifiers have in BiGG, VMH, KEGG or MetaCyc, so a group may be only a fragment of its pathway.

- Alpha-D-Ribose 5-phosphate ⇌ D-Ribulose 5-phosphate in the cytosol. Ribose-5-phosphate isomerase (EC 5.3.1.6), encoded by rpiB [BSU36920].
- D-Ribulose 5-phosphate ⇌ D-Xylulose 5-phosphate in the cytosol. Ribulose 5-phosphate 3-epimerase (EC 5.1.3.1), encoded by rpe [BSU15790].
- D-Erythrose 4-phosphate + D-Xylulose 5-phosphate ⇌ D-Fructose 6-phosphate + Glyceraldehyde 3-phosphate in the cytosol. Transketolase (EC 2.2.1.1), encoded by tktA [BSU17890].
- Glyceraldehyde 3-phosphate + Sedoheptulose 7-phosphate ⇌ D-Erythrose 4-phosphate + D-Fructose 6-phosphate in the cytosol. Transaldolase (EC 2.2.1.2), encoded by tal [BSU37110].

Subsystem: Pentose phosphate pathway